bin_41 (msysbio/microbetag): Transport
Organism: an organism or community that the file does not name
114 reactions and 267 genes.
The model file names no subsystems; reactions are grouped by the subsystem or pathway that their identifiers have in BiGG, VMH, KEGG or MetaCyc, so a group may be only a fragment of its pathway.

1. nitrite transport in via proton symport, reversible
   H+ [extracellular space] + Nitrite [extracellular space] ⇌ Nitrite [cytosol] + H+ [cytosol]
   Genes: bin_41.peg.1173

2. Nitrate reductase (Menaquinol-8) (periplasm)
   Nitrate [cytosol] + 2 H+ [cytosol] + Menaquinol 8 [cytosol] ⇌ H2O [cytosol] + 2 H+ [extracellular space] + Nitrite [cytosol] + Menaquinone 8 [cytosol]
   Genes: bin_41.peg.542 or bin_41.peg.1178

3. Nitrate reductase cytochrome-c type (2 protons translocated)
   Cytochrome-C-red [cytosol] + 3 H+ [extracellular space] + Nitrate [cytosol] ⇌ Cytochrome-C-ox [cytosol] + H2O [cytosol] + Nitrite [cytosol]
   Genes: bin_41.peg.542 or bin_41.peg.1178

4. hydrogenase (ubiquinone-8: 2 protons) (periplasm), EC 1.18.99.1
   H2 [cytosol] + Ubiquinone-8 [cytosol] + 2 H+ [cytosol] → Ubiquinol-8 [cytosol] + 2 H+ [extracellular space]
   Genes: bin_41.peg.1479 or bin_41.peg.7992 or bin_41.peg.2626

5. Lead (Pb+2) ABC transporter
   Pb [cytosol] + H2O [cytosol] + ATP [cytosol] → Pb [extracellular space] + ADP [cytosol] + Phosphate [cytosol] + H+ [cytosol]
   Genes: bin_41.peg.6571 or bin_41.peg.7175 or bin_41.peg.5184 or bin_41.peg.4977 or bin_41.peg.7139 or bin_41.peg.7201 or bin_41.peg.6587 or bin_41.peg.7176 or bin_41.peg.5187 or bin_41.peg.6420 or bin_41.peg.5010

6. D-xylose transport via ABC system
   Xylose [extracellular space] + H2O [cytosol] + ATP [cytosol] → Xylose [cytosol] + ADP [cytosol] + Phosphate [cytosol] + H+ [cytosol]
   Genes: bin_41.peg.1817 or bin_41.peg.3047 or bin_41.peg.94 or bin_41.peg.1818

7. oligopeptide-transporting ATPase, EC 3.6.3.23, 3.A.1.5.-
   L-alanylglycine [extracellular space] + H2O [cytosol] + ATP [cytosol] → L-alanylglycine [cytosol] + ADP [cytosol] + Phosphate [cytosol] + H+ [cytosol]
   Genes: bin_41.peg.833 or bin_41.peg.1304 or bin_41.peg.1242 or bin_41.peg.390 or bin_41.peg.8002 or bin_41.peg.389 or bin_41.peg.5065 or bin_41.peg.634 or bin_41.peg.1466 or bin_41.peg.5605 or bin_41.peg.1047 or bin_41.peg.1729 or bin_41.peg.3029

8. Dipeptide transport via ABC system (ala-thr), EC 3.A.1.5.-
   ala-L-Thr-L [extracellular space] + H2O [cytosol] + ATP [cytosol] → ala-L-Thr-L [cytosol] + ADP [cytosol] + Phosphate [cytosol] + H+ [cytosol]
   Genes: bin_41.peg.833 or bin_41.peg.1304 or bin_41.peg.1242 or bin_41.peg.390 or bin_41.peg.8002 or bin_41.peg.389 or bin_41.peg.5065 or bin_41.peg.634 or bin_41.peg.1466 or bin_41.peg.5605 or bin_41.peg.1047 or bin_41.peg.1729 or bin_41.peg.3029

9. phosphate ABC transporter permease protein
   PPi [cytosol] + H+ [cytosol] → PPi [extracellular space] + H+ [extracellular space]
   Genes: bin_41.peg.6408 or bin_41.peg.650

10. Dipeptide transport via ABC system (ala-glu), EC 3.A.1.5.-
   ala-L-glu-L [extracellular space] + H2O [cytosol] + ATP [cytosol] → ala-L-glu-L [cytosol] + ADP [cytosol] + Phosphate [cytosol] + H+ [cytosol]
   Genes: bin_41.peg.833 or bin_41.peg.1304 or bin_41.peg.1242 or bin_41.peg.390 or bin_41.peg.8002 or bin_41.peg.389 or bin_41.peg.5065 or bin_41.peg.634 or bin_41.peg.1466 or bin_41.peg.5605 or bin_41.peg.1047 or bin_41.peg.1729 or bin_41.peg.3029

11. Cadmium-translocating P-type ATPase, EC 3.6.3.3, 3.6.3.46, 3.A.3.-.-
   Cd2+ [cytosol] + H2O [cytosol] + ATP [cytosol] → Cd2+ [extracellular space] + ADP [cytosol] + Phosphate [cytosol] + H+ [cytosol]
   Genes: bin_41.peg.6571 or bin_41.peg.7175 or bin_41.peg.5184 or bin_41.peg.4977 or bin_41.peg.7139 or bin_41.peg.7201 or bin_41.peg.6587 or bin_41.peg.7176 or bin_41.peg.5187 or bin_41.peg.6420 or bin_41.peg.5010

12. cadminum transport out via antiport
   H+ [extracellular space] + K+ [extracellular space] + Cd2+ [cytosol] ⇌ H+ [cytosol] + K+ [cytosol] + Cd2+ [extracellular space]
   Genes: bin_41.peg.6583 or bin_41.peg.6412 or bin_41.peg.1534

13. Cob(1)alamin transport via ABC system (periplasm), EC 3.6.3.33
   Cbl [extracellular space] + H2O [cytosol] + ATP [cytosol] → Cbl [cytosol] + ADP [cytosol] + Phosphate [cytosol] + H+ [cytosol]
   Genes: bin_41.peg.3829 or bin_41.peg.3830

14. ATP phosphohydrolase (glycerol-3-phosphate-importing), EC 3.6.3.20, 7.6.2.j
   Glycerol-3-phosphate [extracellular space] + H2O [cytosol] + ATP [cytosol] → ADP [cytosol] + Phosphate [cytosol] + H+ [cytosol] + Glycerol-3-phosphate [cytosol]
   Genes: bin_41.peg.3305 or bin_41.peg.3306 or bin_41.peg.4625 or bin_41.peg.159 or bin_41.peg.4624 or bin_41.peg.4626 or bin_41.peg.5748

15. calcium transport in/out via proton antiporter, EC 2.A.19.-.-
   Ca2+ [cytosol] + H+ [extracellular space] ⇌ Ca2+ [extracellular space] + H+ [cytosol]
   Genes: bin_41.peg.5496 or bin_41.peg.4021

16. NAD(P) transhydrogenase (periplasm), EC 1.6.1.1
   NADH [cytosol] + NADP [cytosol] + 2 H+ [extracellular space] ⇌ NAD [cytosol] + NADPH [cytosol] + 2 H+ [cytosol]
   Genes: bin_41.peg.1397 or bin_41.peg.1396 or bin_41.peg.1395

17. oligopeptide-transporting ATPase, EC 3.6.3.23, 3.A.1.5.-
   Cys-Gly [extracellular space] + H2O [cytosol] + ATP [cytosol] → Cys-Gly [cytosol] + ADP [cytosol] + Phosphate [cytosol] + H+ [cytosol]
   Genes: bin_41.peg.5065 or bin_41.peg.634 or bin_41.peg.1466 or bin_41.peg.5605 or bin_41.peg.1047 or bin_41.peg.1729 or bin_41.peg.3029 or bin_41.peg.833 or bin_41.peg.4410 or bin_41.peg.8004 or bin_41.peg.3030 or bin_41.peg.387 or bin_41.peg.1304 or bin_41.peg.1242 or bin_41.peg.390 or bin_41.peg.8002 or bin_41.peg.389 or bin_41.peg.4157 or bin_41.peg.3031 or bin_41.peg.7274 or bin_41.peg.1937 or bin_41.peg.8003 or bin_41.peg.3961 or bin_41.peg.4715 or bin_41.peg.2773 or bin_41.peg.1245 or bin_41.peg.3085 or bin_41.peg.1249 or bin_41.peg.1244 or bin_41.peg.2774 or bin_41.peg.832 or bin_41.peg.1936

18. Ammonia transport via diffusion
   NH3 [extracellular space] ⇌ NH3 [cytosol]
   Genes: bin_41.peg.2616

19. nickel transport via ABC system, EC 3.6.3.24, 7.2.2.i
   Ni2+ [extracellular space] + H2O [cytosol] + ATP [cytosol] → Ni2+ [cytosol] + ADP [cytosol] + Phosphate [cytosol] + H+ [cytosol]
   Genes: bin_41.peg.6107 or bin_41.peg.3959 or bin_41.peg.6106 or bin_41.peg.3853 or bin_41.peg.7273 or bin_41.peg.3084 or bin_41.peg.3852 or bin_41.peg.1306 or bin_41.peg.6603 or bin_41.peg.4950 or bin_41.peg.4949

20. hexanesulfonate transport via ABC system
   hexanesulfonate [extracellular space] + H2O [cytosol] + ATP [cytosol] → hexanesulfonate [cytosol] + ADP [cytosol] + Phosphate [cytosol] + H+ [cytosol]
   Genes: bin_41.peg.614

21. NMN permease (periplasm)
   Nicotinamide ribonucleotide [extracellular space] ⇌ Nicotinamide ribonucleotide [cytosol]
   Genes: bin_41.peg.7280

22. oligopeptide-transporting ATPase, EC 3.6.3.23, 3.A.1.5.-
   Gly-Met [extracellular space] + H2O [cytosol] + ATP [cytosol] → Gly-Met [cytosol] + ADP [cytosol] + Phosphate [cytosol] + H+ [cytosol]
   Genes: bin_41.peg.833 or bin_41.peg.1304 or bin_41.peg.1242 or bin_41.peg.390 or bin_41.peg.8002 or bin_41.peg.389 or bin_41.peg.5065 or bin_41.peg.634 or bin_41.peg.1466 or bin_41.peg.5605 or bin_41.peg.1047 or bin_41.peg.1729 or bin_41.peg.3029

23. phosphate-transporting ATPase, EC 3.6.3.27, 3.A.1.7.-, 7.3.2.1
   Phosphate [extracellular space] + H2O [cytosol] + ATP [cytosol] → ADP [cytosol] + 2 Phosphate [cytosol] + H+ [cytosol]
   Genes: bin_41.peg.6400 or bin_41.peg.6399 or bin_41.peg.6850 or bin_41.peg.6540 or bin_41.peg.6849 or bin_41.peg.6398 or bin_41.peg.6539 or bin_41.peg.1812 or bin_41.peg.6401 or bin_41.peg.6402 or bin_41.peg.5567 or bin_41.peg.6852 or bin_41.peg.6851 or bin_41.peg.7132 or bin_41.peg.7489 or bin_41.peg.1189 or bin_41.peg.2407

24. cytochrome oxidase bo3 (ubiquinol-8: 2.5 protons)
   0.5 O2 [cytosol] + 2.5 H+ [cytosol] + Ubiquinol-8 [cytosol] → H2O [cytosol] + 2.5 H+ [extracellular space] + Ubiquinone-8 [cytosol]
   Genes: bin_41.peg.7602 or bin_41.peg.1042 or ((bin_41.peg.2625 or bin_41.peg.1478 or bin_41.peg.7993) and (bin_41.peg.1479 or bin_41.peg.7992 or bin_41.peg.2626))

25. FE3t4
   fe3 [extracellular space] → fe3 [cytosol]
   Genes: bin_41.peg.7728 and (bin_41.peg.4803 or bin_41.peg.80)

26. oligopeptide-transporting ATPase, EC 3.6.3.23, 3.A.1.5.-
   ala-L-asp-L [extracellular space] + H2O [cytosol] + ATP [cytosol] → ala-L-asp-L [cytosol] + ADP [cytosol] + Phosphate [cytosol] + H+ [cytosol]
   Genes: bin_41.peg.833 or bin_41.peg.1304 or bin_41.peg.1242 or bin_41.peg.390 or bin_41.peg.8002 or bin_41.peg.389 or bin_41.peg.5065 or bin_41.peg.634 or bin_41.peg.1466 or bin_41.peg.5605 or bin_41.peg.1047 or bin_41.peg.1729 or bin_41.peg.3029

27. ethanesulfonate transport via ABC system
   ethanesulfonate [extracellular space] + H2O [cytosol] + ATP [cytosol] → ethanesulfonate [cytosol] + ADP [cytosol] + Phosphate [cytosol] + H+ [cytosol]
   Genes: bin_41.peg.614

28. ATP phosphohydrolase (taurine-importing), EC 3.6.3.36, 3.A.1.17.-
   Taurine [extracellular space] + H2O [cytosol] + ATP [cytosol] → Taurine [cytosol] + ADP [cytosol] + Phosphate [cytosol] + H+ [cytosol]
   Genes: bin_41.peg.614

29. Gly-Phe ABC transporters, EC 3.A.1.5.-
   Gly-Phe [extracellular space] + H2O [cytosol] + ATP [cytosol] → ADP [cytosol] + Phosphate [cytosol] + H+ [cytosol] + Gly-Phe [cytosol]
   Genes: bin_41.peg.833 or bin_41.peg.1304 or bin_41.peg.1242 or bin_41.peg.390 or bin_41.peg.8002 or bin_41.peg.389 or bin_41.peg.5065 or bin_41.peg.634 or bin_41.peg.1466 or bin_41.peg.5605 or bin_41.peg.1047 or bin_41.peg.1729 or bin_41.peg.3029

30. spermidine transport via ABC system, EC 3.6.3.31
   Spermidine [extracellular space] + H2O [cytosol] + ATP [cytosol] → Spermidine [cytosol] + ADP [cytosol] + Phosphate [cytosol] + H+ [cytosol]
   Genes: bin_41.peg.1224 or bin_41.peg.4141

31. formate dehydrogenase (quinone-8: 2 protons), EC 1.2.2.1
   Formate [cytosol] + 3 H+ [cytosol] + Ubiquinone-8 [cytosol] → CO2 [cytosol] + 2 H+ [extracellular space] + Ubiquinol-8 [cytosol]
   Genes: bin_41.peg.7812 and bin_41.peg.7813

32. Gly-Cys ABC transporters, EC 3.A.1.5.-
   Gly-Cys [extracellular space] + H2O [cytosol] + ATP [cytosol] → ADP [cytosol] + Phosphate [cytosol] + H+ [cytosol] + Gly-Cys [cytosol]
   Genes: bin_41.peg.833 or bin_41.peg.829 or bin_41.peg.3086 or bin_41.peg.3087 or bin_41.peg.830 or bin_41.peg.3854 or bin_41.peg.1304 or bin_41.peg.1242 or bin_41.peg.390 or bin_41.peg.8002 or bin_41.peg.389 or bin_41.peg.5065 or bin_41.peg.634 or bin_41.peg.1466 or bin_41.peg.5605 or bin_41.peg.1047 or bin_41.peg.1729 or bin_41.peg.3029

33. putrescine transport via ABC system, EC 3.6.3.31
   Putrescine [extracellular space] + H2O [cytosol] + ATP [cytosol] → Putrescine [cytosol] + ADP [cytosol] + Phosphate [cytosol] + H+ [cytosol]
   Genes: bin_41.peg.1224 or bin_41.peg.4141

34. NADH dehydrogenase (ubiquinone-8 & 3.5 protons), EC 1.6.5.3
   NADH [cytosol] + 4.5 H+ [cytosol] + Ubiquinone-8 [cytosol] ⇌ NAD [cytosol] + 3.5 H+ [extracellular space] + Ubiquinol-8 [cytosol]
   Genes: (bin_41.peg.2350 or bin_41.peg.760) and (bin_41.peg.6947 or bin_41.peg.2343 or bin_41.peg.7184) and (bin_41.peg.7178 or bin_41.peg.2352 or bin_41.peg.762) and (bin_41.peg.2348 or bin_41.peg.7180 or bin_41.peg.6953) and (bin_41.peg.759 or bin_41.peg.2349) and bin_41.peg.757 and (bin_41.peg.2351 or bin_41.peg.761) and (bin_41.peg.7181 or bin_41.peg.2346 or bin_41.peg.6951) and (bin_41.peg.6950 or bin_41.peg.2345 or bin_41.peg.7182) and (bin_41.peg.6946 or bin_41.peg.2342 or bin_41.peg.7185) and (bin_41.peg.6952 or bin_41.peg.2347) and bin_41.peg.758 and (bin_41.peg.7183 or bin_41.peg.6948 or bin_41.peg.2344) and bin_41.peg.6954

35. oligopeptide-transporting ATPase, EC 3.6.3.23, 3.A.1.5.-
   Gly-Gln [extracellular space] + H2O [cytosol] + ATP [cytosol] → ADP [cytosol] + Phosphate [cytosol] + H+ [cytosol] + Gly-Gln [cytosol]
   Genes: bin_41.peg.833 or bin_41.peg.1304 or bin_41.peg.1242 or bin_41.peg.390 or bin_41.peg.8002 or bin_41.peg.389 or bin_41.peg.5065 or bin_41.peg.634 or bin_41.peg.1466 or bin_41.peg.5605 or bin_41.peg.1047 or bin_41.peg.1729 or bin_41.peg.3029

36. L-arabinose transport via ABC system
   L-Arabinose [extracellular space] + H2O [cytosol] + ATP [cytosol] → L-Arabinose [cytosol] + ADP [cytosol] + Phosphate [cytosol] + H+ [cytosol]
   Genes: bin_41.peg.7796

37. ATP phosphohydrolase (disaccharide-importing), EC 3.6.3.18
   Amylotriose [extracellular space] + H2O [cytosol] + ATP [cytosol] → Amylotriose [cytosol] + ADP [cytosol] + Phosphate [cytosol] + H+ [cytosol]
   Genes: (bin_41.peg.1705 or bin_41.peg.4353 or bin_41.peg.101 or bin_41.peg.3746) and (bin_41.peg.5914 or bin_41.peg.1706) and (bin_41.peg.1211 or bin_41.peg.2974)

38. ATP phosphohydrolase (vitamin B12-importing), EC 3.6.3.33
   Vitamin B12r [extracellular space] + H2O [cytosol] + ATP [cytosol] → Vitamin B12r [cytosol] + ADP [cytosol] + Phosphate [cytosol] + H+ [cytosol]
   Genes: bin_41.peg.3829

39. Heme transport via ABC system
   Heme [extracellular space] + H2O [cytosol] + ATP [cytosol] → ADP [cytosol] + Phosphate [cytosol] + Heme [cytosol] + H+ [cytosol]
   Genes: bin_41.peg.4277 or bin_41.peg.4276

40. K(+)-importing ATPase, EC 3.6.3.10, 3.6.3.12, 7.2.2.d
   K+ [extracellular space] + H2O [cytosol] + ATP [cytosol] → K+ [cytosol] + ADP [cytosol] + Phosphate [cytosol] + H+ [cytosol]
   Genes: bin_41.peg.3945 or bin_41.peg.3943 or bin_41.peg.3944

41. iron (II) transport via diffusion (extracellular to periplasm)
   Fe2+ [cytosol] ⇌ Fe2+ [extracellular space]
   Genes: bin_41.peg.7919

42. Maltose-ABC transport, EC 3.6.3.18, 3.6.3.19, 3.A.1.1.-
   Maltose [extracellular space] + H2O [cytosol] + ATP [cytosol] → ADP [cytosol] + Phosphate [cytosol] + H+ [cytosol] + Maltose [cytosol]
   Genes: bin_41.peg.4091 or bin_41.peg.1994 or bin_41.peg.2912 or bin_41.peg.1377 or bin_41.peg.2917 or bin_41.peg.1446 or bin_41.peg.7259 or bin_41.peg.7798 or bin_41.peg.4143 or bin_41.peg.7314 or bin_41.peg.1147 or bin_41.peg.4338 or bin_41.peg.6077 or bin_41.peg.466 or bin_41.peg.5105 or bin_41.peg.7796 or bin_41.peg.4142 or bin_41.peg.5292 or bin_41.peg.4352 or bin_41.peg.1146 or bin_41.peg.1376 or bin_41.peg.3109 or bin_41.peg.2521 or bin_41.peg.1995 or bin_41.peg.3308 or bin_41.peg.5815 or bin_41.peg.7797 or bin_41.peg.4378 or bin_41.peg.6078 or bin_41.peg.4337 or bin_41.peg.1447 or bin_41.peg.467 or bin_41.peg.5282 or bin_41.peg.7260 or bin_41.peg.5104 or ((bin_41.peg.1705 or bin_41.peg.4353 or bin_41.peg.101 or bin_41.peg.3746) and (bin_41.peg.5914 or bin_41.peg.1706) and (bin_41.peg.1211 or bin_41.peg.2974)) or bin_41.peg.1707 or bin_41.peg.4092 or bin_41.peg.5915 or bin_41.peg.1697 or bin_41.peg.5912 or bin_41.peg.4089

43. Isethionate transport via ABC system
   Isethionate [extracellular space] + H2O [cytosol] + ATP [cytosol] → Isethionate [cytosol] + ADP [cytosol] + Phosphate [cytosol] + H+ [cytosol]
   Genes: bin_41.peg.614

44. butanesulfonate transport via ABC system
   butanesulfonate [extracellular space] + H2O [cytosol] + ATP [cytosol] → butanesulfonate [cytosol] + ADP [cytosol] + Phosphate [cytosol] + H+ [cytosol]
   Genes: bin_41.peg.614

45. Glycine betaine transport via ABC system, EC 3.A.1.12.-
   BET [extracellular space] + H2O [cytosol] + ATP [cytosol] → BET [cytosol] + ADP [cytosol] + Phosphate [cytosol] + H+ [cytosol]
   Genes: bin_41.peg.1760

46. Inorganic phosphate transporter, EC 2.A.20.-.-
   Phosphate [cytosol] + H+ [cytosol] → Phosphate [extracellular space] + H+ [extracellular space]
   Genes: bin_41.peg.6408 or bin_41.peg.650

47. Gly-Try ABC transporters, EC 3.A.1.5.-
   Gly-Tyr [extracellular space] + H2O [cytosol] + ATP [cytosol] → ADP [cytosol] + Phosphate [cytosol] + H+ [cytosol] + Gly-Tyr [cytosol]
   Genes: bin_41.peg.833 or bin_41.peg.1304 or bin_41.peg.1242 or bin_41.peg.390 or bin_41.peg.8002 or bin_41.peg.389 or bin_41.peg.5065 or bin_41.peg.634 or bin_41.peg.1466 or bin_41.peg.5605 or bin_41.peg.1047 or bin_41.peg.1729 or bin_41.peg.3029

48. Proton sodium antiport
   Na+ [extracellular space] + H+ [cytosol] ⇌ Na+ [cytosol] + H+ [extracellular space]
   Genes: bin_41.peg.691 or bin_41.peg.3275 or bin_41.peg.5785 or bin_41.peg.2527 or bin_41.peg.691 or bin_41.peg.3275 or bin_41.peg.5785 or bin_41.peg.2527

49. nonpolar-amino-acid-transporting ATPase, EC 3.6.3.22
   L-Proline [extracellular space] + H2O [cytosol] + ATP [cytosol] → ADP [cytosol] + Phosphate [cytosol] + H+ [cytosol] + L-Proline [cytosol]
   Genes: bin_41.peg.1760

50. phosphonate-transporting ATPase, EC 3.6.3.28, 7.3.2.2
   Phosphonate [extracellular space] + H2O [cytosol] + ATP [cytosol] → Phosphonate [cytosol] + ADP [cytosol] + Phosphate [cytosol] + H+ [cytosol]
   Genes: bin_41.peg.6957

51. manganese transport in via proton symport, EC 2.A.55.-.-
   Mn2+ [extracellular space] + H+ [extracellular space] → Mn2+ [cytosol] + H+ [cytosol]
   Genes: bin_41.peg.3884

52. cobalt (Co+2) transport via diffusion (extracellular to periplasm)
   Co2+ [cytosol] ⇌ Co2+ [extracellular space]
   Genes: bin_41.peg.2377 or bin_41.peg.5386 or bin_41.peg.2267

53. Mercury (Hg+2) ABC transporter (periplasm)
   Hg2+ [cytosol] + H2O [cytosol] + ATP [cytosol] → Hg2+ [extracellular space] + ADP [cytosol] + Phosphate [cytosol] + H+ [cytosol]
   Genes: bin_41.peg.6571 or bin_41.peg.7175 or bin_41.peg.5184 or bin_41.peg.4977 or bin_41.peg.7139 or bin_41.peg.7201 or bin_41.peg.6587 or bin_41.peg.7176 or bin_41.peg.5187 or bin_41.peg.6420 or bin_41.peg.5010

54. oligopeptide-transporting ATPase, EC 3.6.3.23, 3.A.1.5.-
   Ala-Leu [extracellular space] + H2O [cytosol] + ATP [cytosol] → ADP [cytosol] + Phosphate [cytosol] + H+ [cytosol] + Ala-Leu [cytosol]
   Genes: bin_41.peg.833 or bin_41.peg.1304 or bin_41.peg.1242 or bin_41.peg.390 or bin_41.peg.8002 or bin_41.peg.389 or bin_41.peg.5065 or bin_41.peg.634 or bin_41.peg.1466 or bin_41.peg.5605 or bin_41.peg.1047 or bin_41.peg.1729 or bin_41.peg.3029

55. cysteate transport via ABC system
   L-Cysteate [extracellular space] + H2O [cytosol] + ATP [cytosol] → L-Cysteate [cytosol] + ADP [cytosol] + Phosphate [cytosol] + H+ [cytosol]
   Genes: bin_41.peg.614

56. oligopeptide-transporting ATPase, EC 3.6.3.23
   gly-asp-L [extracellular space] + H2O [cytosol] + ATP [cytosol] → ADP [cytosol] + Phosphate [cytosol] + H+ [cytosol] + gly-asp-L [cytosol]
   Genes: bin_41.peg.833 or bin_41.peg.1304 or bin_41.peg.1242 or bin_41.peg.390 or bin_41.peg.8002 or bin_41.peg.389 or bin_41.peg.5065 or bin_41.peg.634 or bin_41.peg.1466 or bin_41.peg.5605 or bin_41.peg.1047 or bin_41.peg.1729 or bin_41.peg.3029

57. nitrate transport in via proton symport
   Nitrate [extracellular space] + H+ [extracellular space] ⇌ H+ [cytosol] + Nitrate [cytosol]
   Genes: bin_41.peg.1173

58. Nitrate reductase (Ubiquinol-8) (periplasm), EC 1.7.99.4
   2 H+ [cytosol] + Nitrate [cytosol] + Ubiquinol-8 [cytosol] → H2O [cytosol] + 2 H+ [extracellular space] + Nitrite [cytosol] + Ubiquinone-8 [cytosol]
   Genes: bin_41.peg.542 or bin_41.peg.1178

59. MOPS transport via ABC system
   MOPS [extracellular space] + H2O [cytosol] + ATP [cytosol] → MOPS [cytosol] + ADP [cytosol] + Phosphate [cytosol] + H+ [cytosol]
   Genes: bin_41.peg.614

60. cytochrome oxidase bd (menaquinol-8: 2 protons) (periplasm)
   0.5 O2 [cytosol] + 2 H+ [cytosol] + Menaquinol 8 [cytosol] → H2O [cytosol] + 2 H+ [extracellular space] + Menaquinone 8 [cytosol]
   Genes: bin_41.peg.2625 or bin_41.peg.1478 or bin_41.peg.7993 or bin_41.peg.7602 or bin_41.peg.1479 or bin_41.peg.7992 or bin_41.peg.2626 or bin_41.peg.1042

61. sulfoacetate transport via ABC system
   Sulfoacetate [extracellular space] + H2O [cytosol] + ATP [cytosol] → Sulfoacetate [cytosol] + ADP [cytosol] + Phosphate [cytosol] + H+ [cytosol]
   Genes: bin_41.peg.614

62. Dipeptide transport via ABC system (gly-pro-L), EC 3.A.1.5.-
   gly-pro-L [extracellular space] + H2O [cytosol] + ATP [cytosol] → ADP [cytosol] + Phosphate [cytosol] + H+ [cytosol] + gly-pro-L [cytosol]
   Genes: bin_41.peg.833 or bin_41.peg.1304 or bin_41.peg.1242 or bin_41.peg.390 or bin_41.peg.8002 or bin_41.peg.389 or bin_41.peg.5065 or bin_41.peg.634 or bin_41.peg.1466 or bin_41.peg.5605 or bin_41.peg.1047 or bin_41.peg.1729 or bin_41.peg.3029

63. sulfate transport in via proton symport, EC 2.A.53.-.-
   Sulfate [extracellular space] + H+ [extracellular space] ⇌ Sulfate [cytosol] + H+ [cytosol]
   Genes: bin_41.peg.4343

64. cytochrome-c oxidase (H+/e- = 2), EC 1.9.3.1
   0.5 O2 [cytosol] + 6 H+ [cytosol] + 2 Cytochrome c2+ [cytosol] → H2O [cytosol] + 4 H+ [extracellular space] + 2 Cytochrome c3+ [cytosol]
   Genes: bin_41.peg.1036 and bin_41.peg.1035 and bin_41.peg.1037

65. maltohexaose transport via ABC system (periplasm)
   Maltohexaose [extracellular space] + H2O [cytosol] + ATP [cytosol] → ADP [cytosol] + Phosphate [cytosol] + H+ [cytosol] + Maltohexaose [cytosol]
   Genes: bin_41.peg.5914 or bin_41.peg.1706 or bin_41.peg.1705 or bin_41.peg.4353 or bin_41.peg.101 or bin_41.peg.3746 or bin_41.peg.1211 or bin_41.peg.2974

66. Gly-Leu ABC transporters, EC 3.A.1.5.-
   Gly-Leu [extracellular space] + H2O [cytosol] + ATP [cytosol] → ADP [cytosol] + Phosphate [cytosol] + H+ [cytosol] + Gly-Leu [cytosol]
   Genes: bin_41.peg.833 or bin_41.peg.1304 or bin_41.peg.1242 or bin_41.peg.390 or bin_41.peg.8002 or bin_41.peg.389 or bin_41.peg.5065 or bin_41.peg.634 or bin_41.peg.1466 or bin_41.peg.5605 or bin_41.peg.1047 or bin_41.peg.1729 or bin_41.peg.3029

67. nonpolar-amino-acid-transporting ATPase, EC 3.6.3.22
   L-Isoleucine [extracellular space] + H2O [cytosol] + ATP [cytosol] → ADP [cytosol] + Phosphate [cytosol] + H+ [cytosol] + L-Isoleucine [cytosol]
   Genes: bin_41.peg.2197 or bin_41.peg.2381 or bin_41.peg.4369 or bin_41.peg.4370 or bin_41.peg.1742 or bin_41.peg.5874 or bin_41.peg.4518 or bin_41.peg.5087 or bin_41.peg.2200 or bin_41.peg.1808 or bin_41.peg.2199 or bin_41.peg.2382 or bin_41.peg.4368 or bin_41.peg.2196 or bin_41.peg.2384 or bin_41.peg.4371 or bin_41.peg.2198

68. Biotin ABC transporter
   BIOT [extracellular space] + H2O [cytosol] + ATP [cytosol] → BIOT [cytosol] + ADP [cytosol] + Phosphate [cytosol] + H+ [cytosol]
   Genes: bin_41.peg.5778

69. ABC-type manganese permease complex, EC 3.6.3.35, 3.A.1.15.-, 7.2.2.c
   H2O [cytosol] + ATP [cytosol] + Mn2+ [extracellular space] → ADP [cytosol] + Phosphate [cytosol] + Mn2+ [cytosol] + H+ [cytosol]
   Genes: bin_41.peg.181 or bin_41.peg.2396

70. Vitamin ABC transport
   Vitamin B12 [extracellular space] + H2O [cytosol] + ATP [cytosol] → Vitamin B12 [cytosol] + ADP [cytosol] + Phosphate [cytosol] + H+ [cytosol]
   Genes: bin_41.peg.3829 or bin_41.peg.3830

71. Dipeptide transport via ABC system (gly-glu)
   gly-glu-L [extracellular space] + H2O [cytosol] + ATP [cytosol] → ADP [cytosol] + Phosphate [cytosol] + H+ [cytosol] + gly-glu-L [cytosol]
   Genes: bin_41.peg.833 or bin_41.peg.1304 or bin_41.peg.1242 or bin_41.peg.390 or bin_41.peg.8002 or bin_41.peg.389 or bin_41.peg.5065 or bin_41.peg.634 or bin_41.peg.1466 or bin_41.peg.5605 or bin_41.peg.1047 or bin_41.peg.1729 or bin_41.peg.3029

72. methanesulfonate transport via ABC system
   methanesulfonate [extracellular space] + H2O [cytosol] + ATP [cytosol] → methanesulfonate [cytosol] + ADP [cytosol] + Phosphate [cytosol] + H+ [cytosol]
   Genes: bin_41.peg.614

73. oligopeptide-transporting ATPase, EC 3.6.3.23, 3.A.1.5.-
   Ala-Gln [extracellular space] + H2O [cytosol] + ATP [cytosol] → ADP [cytosol] + Phosphate [cytosol] + H+ [cytosol] + Ala-Gln [cytosol]
   Genes: bin_41.peg.833 or bin_41.peg.1304 or bin_41.peg.1242 or bin_41.peg.390 or bin_41.peg.8002 or bin_41.peg.389 or bin_41.peg.5065 or bin_41.peg.634 or bin_41.peg.1466 or bin_41.peg.5605 or bin_41.peg.1047 or bin_41.peg.1729 or bin_41.peg.3029

74. Dipeptide transport via ABC system (met-ala), EC 3.A.1.5.-
   met-L-ala-L [extracellular space] + H2O [cytosol] + ATP [cytosol] → ADP [cytosol] + Phosphate [cytosol] + H+ [cytosol] + met-L-ala-L [cytosol]
   Genes: bin_41.peg.833 or bin_41.peg.1304 or bin_41.peg.1242 or bin_41.peg.390 or bin_41.peg.8002 or bin_41.peg.389 or bin_41.peg.5065 or bin_41.peg.634 or bin_41.peg.1466 or bin_41.peg.5605 or bin_41.peg.1047 or bin_41.peg.1729 or bin_41.peg.3029

75. nonpolar-amino-acid-transporting ATPase, EC 3.6.3.22
   L-Valine [extracellular space] + H2O [cytosol] + ATP [cytosol] → ADP [cytosol] + Phosphate [cytosol] + H+ [cytosol] + L-Valine [cytosol]
   Genes: bin_41.peg.2197 or bin_41.peg.2381 or bin_41.peg.4369 or bin_41.peg.4370 or bin_41.peg.1742 or bin_41.peg.5874 or bin_41.peg.4518 or bin_41.peg.5087 or bin_41.peg.2200 or bin_41.peg.1808 or bin_41.peg.2199 or bin_41.peg.2382 or bin_41.peg.4368 or bin_41.peg.2196 or bin_41.peg.2384 or bin_41.peg.4371 or bin_41.peg.2198

76. Dipeptide transport via ABC system (gly-asn), EC 3.A.1.5.-
   gly-asn-L [extracellular space] + H2O [cytosol] + ATP [cytosol] → gly-asn-L [cytosol] + ADP [cytosol] + Phosphate [cytosol] + H+ [cytosol]
   Genes: bin_41.peg.833 or bin_41.peg.1304 or bin_41.peg.1242 or bin_41.peg.390 or bin_41.peg.8002 or bin_41.peg.389 or bin_41.peg.5065 or bin_41.peg.634 or bin_41.peg.1466 or bin_41.peg.5605 or bin_41.peg.1047 or bin_41.peg.1729 or bin_41.peg.3029

77. oligopeptide-transporting ATPase, EC 3.6.3.23, 3.A.1.5.-
   Ala-His [extracellular space] + H2O [cytosol] + ATP [cytosol] → ADP [cytosol] + Phosphate [cytosol] + H+ [cytosol] + Ala-His [cytosol]
   Genes: bin_41.peg.833 or bin_41.peg.1304 or bin_41.peg.1242 or bin_41.peg.390 or bin_41.peg.8002 or bin_41.peg.389 or bin_41.peg.5065 or bin_41.peg.634 or bin_41.peg.1466 or bin_41.peg.5605 or bin_41.peg.1047 or bin_41.peg.1729 or bin_41.peg.3029

78. L-lysine transport out via proton antiport reversible
   L-Lysine [cytosol] + H+ [extracellular space] ⇌ L-Lysine [extracellular space] + H+ [cytosol]
   Genes: bin_41.peg.665

79. D-Glucose-ABC transport, EC 7.5.2.-
   D-Glucose [extracellular space] + H2O [cytosol] + ATP [cytosol] → ADP [cytosol] + Phosphate [cytosol] + D-Glucose [cytosol] + H+ [cytosol]
   Genes: bin_41.peg.7796

80. ATP phosphohydrolase (disaccharide-importing), EC 3.6.3.18
   Chitobiose [extracellular space] + H2O [cytosol] + ATP [cytosol] → ADP [cytosol] + Phosphate [cytosol] + H+ [cytosol] + Chitobiose [cytosol]
   Genes: bin_41.peg.1260 or bin_41.peg.7782 or bin_41.peg.1263 or bin_41.peg.7785 or bin_41.peg.5063 or bin_41.peg.5062 or bin_41.peg.1262 or bin_41.peg.7784 or bin_41.peg.1726 or bin_41.peg.7786 or bin_41.peg.5064 or bin_41.peg.1728 or bin_41.peg.1264 or bin_41.peg.1725 or bin_41.peg.5061 or bin_41.peg.7783 or bin_41.peg.1261

81. Adenosylcobalamin transport via ABC system (periplasm), EC 3.6.3.33
   Calomide [extracellular space] + H2O [cytosol] + ATP [cytosol] → ADP [cytosol] + Phosphate [cytosol] + H+ [cytosol] + Calomide [cytosol]
   Genes: bin_41.peg.3829 or bin_41.peg.3830

82. D-alanyl-D-alanine (DalaDala) transport via ABC system (periplasm), EC 3.6.3.23
   Ala-Ala [extracellular space] + H2O [cytosol] + ATP [cytosol] → ADP [cytosol] + Phosphate [cytosol] + H+ [cytosol] + Ala-Ala [cytosol]
   Genes: bin_41.peg.4410 or bin_41.peg.8004 or bin_41.peg.3030 or bin_41.peg.387 or bin_41.peg.4157 or bin_41.peg.3031 or bin_41.peg.7274 or bin_41.peg.1937 or bin_41.peg.8003 or bin_41.peg.3961 or bin_41.peg.4715 or bin_41.peg.2773 or bin_41.peg.1245 or bin_41.peg.3085 or bin_41.peg.1249 or bin_41.peg.1244 or bin_41.peg.2774 or bin_41.peg.832 or bin_41.peg.1936

83. TRANS-RXN-213.ce
   Oxalate [extracellular space] + Formate [cytosol] ⇌ Formate [extracellular space] + Oxalate [cytosol]
   Genes: bin_41.peg.7814

84. H2Ot5
   H2O [cytosol] → H2O [extracellular space]

85. ATP phosphohydrolase (ferric-ion-transporting), EC 3.6.3.30, 7.2.2.e
   H2O [cytosol] + ATP [cytosol] + fe3 [extracellular space] → ADP [cytosol] + Phosphate [cytosol] + H+ [cytosol] + fe3 [cytosol]

86. O2 transport via diffusion
   O2 [extracellular space] ⇌ O2 [cytosol]

87. Methanol diffusion
   Methanol [extracellular space] ⇌ Methanol [cytosol]

88. CO2 transporter via diffusion
   CO2 [extracellular space] ⇌ CO2 [cytosol]

89. ADNt2r
   H+ [extracellular space] + Adenosine [extracellular space] → H+ [cytosol] + Adenosine [cytosol]

90. CoA transporter
   CoA [extracellular space] → CoA [cytosol]

91. GTP transport via diffusion (extracellular to periplasm)
   GTP [extracellular space] → GTP [cytosol]

92. Transport of 7,8-diaminononanoate, extracellular
   7-8-Diaminononanoate [cytosol] + H+ [cytosol] → H+ [extracellular space] + 7-8-Diaminononanoate [extracellular space]

93. Transport of deoxyadenosine, extracellular
   H+ [extracellular space] + Deoxyadenosine [extracellular space] → H+ [cytosol] + Deoxyadenosine [cytosol]

94. dTTP reversible uniport
   TTP [extracellular space] → TTP [cytosol]

95. riboflavin transport in via proton symport
   H+ [extracellular space] + Riboflavin [extracellular space] → H+ [cytosol] + Riboflavin [cytosol]

96. Thiamine transporter
   H+ [extracellular space] + Thiamin [extracellular space] → H+ [cytosol] + Thiamin [cytosol]

97. L-tryptophan transport in via proton symport, EC 2.A.3.1.-
   L-Tryptophan [extracellular space] + H+ [extracellular space] → L-Tryptophan [cytosol] + H+ [cytosol]

98. Dinucleoside transport (dATP)
   dATP [extracellular space] → dATP [cytosol]

99. folate transport via proton simport
   H+ [extracellular space] + Folate [extracellular space] → H+ [cytosol] + Folate [cytosol]

100. 1,2 diacylglycerol transport via flipping (periplasm to cytoplasm, n-C18:0)
   1,2-Diacyl-sn-glycerol dioctadecanoyl [extracellular space] → 1,2-Diacyl-sn-glycerol dioctadecanoyl [cytosol]

101. TRANS-RXNBWI-115525
   H+ [cytosol] + fe3 [extracellular space] → H+ [extracellular space] + fe3 [cytosol]

102. Copper transport via ABC system
   Cu2+ [extracellular space] + H2O [cytosol] + ATP [cytosol] → Cu2+ [cytosol] + ADP [cytosol] + Phosphate [cytosol] + H+ [cytosol]
   Genes: bin_41.peg.6571 or bin_41.peg.7175 or bin_41.peg.5184 or bin_41.peg.4977 or bin_41.peg.7139 or bin_41.peg.7201 or bin_41.peg.6587 or bin_41.peg.7176 or bin_41.peg.5187 or bin_41.peg.6420 or bin_41.peg.5010

103. Copper-transporting ATPase, EC 3.6.3.-, 3.6.3.4, 3.A.3.-.-
   H2O [cytosol] + ATP [cytosol] + Cu2+ [cytosol] → ADP [cytosol] + Phosphate [cytosol] + Cu2+ [extracellular space] + H+ [cytosol]
   Genes: bin_41.peg.6571 or bin_41.peg.7175 or bin_41.peg.5184 or bin_41.peg.4977 or bin_41.peg.7139 or bin_41.peg.7201 or bin_41.peg.6587 or bin_41.peg.7176 or bin_41.peg.5187 or bin_41.peg.6420 or bin_41.peg.5010

104. nonpolar-amino-acid-transporting ATPase, EC 3.6.3.22
   L-Leucine [extracellular space] + H2O [cytosol] + ATP [cytosol] → L-Leucine [cytosol] + ADP [cytosol] + Phosphate [cytosol] + H+ [cytosol]
   Genes: bin_41.peg.2381 or bin_41.peg.4369 or bin_41.peg.2199 or bin_41.peg.2196 or bin_41.peg.2384 or bin_41.peg.2198 or bin_41.peg.2197 or bin_41.peg.4371 or bin_41.peg.1742 or bin_41.peg.5874 or bin_41.peg.4518 or bin_41.peg.5087 or bin_41.peg.2200 or bin_41.peg.1808 or bin_41.peg.2383 or bin_41.peg.4370 or bin_41.peg.2382 or bin_41.peg.4368

105. L-leucine transport in via proton antiport (vacuolar)
   H+ [extracellular space] + L-Leucine [cytosol] → H+ [cytosol] + L-Leucine [extracellular space]

106. zinc transport via ABC system, EC 3.A.1.15.-, 7.2.2.s
   Zn2+ [extracellular space] + H2O [cytosol] + ATP [cytosol] → Zn2+ [cytosol] + ADP [cytosol] + Phosphate [cytosol] + H+ [cytosol]
   Genes: bin_41.peg.2397 or bin_41.peg.180 or bin_41.peg.2395

107. ZN2t4
   Zn2+ [cytosol] + H+ [extracellular space] + K+ [extracellular space] ⇌ Zn2+ [extracellular space] + H+ [cytosol] + K+ [cytosol]
   Genes: bin_41.peg.6583 or bin_41.peg.6412 or bin_41.peg.1534

108. chloride (Cl-1) transport via diffusion (extracellular to periplasm)
   Cl- [cytosol] ⇌ Cl- [extracellular space]
   Genes: bin_41.peg.2845 or bin_41.peg.1491 or bin_41.peg.1499 or bin_41.peg.2845 or bin_41.peg.1491 or bin_41.peg.1499

109. Chloride/proton antiport
   H+ [cytosol] + 2 Cl- [extracellular space] → H+ [extracellular space] + 2 Cl- [cytosol]

110. magnesium transport in/out via permease (no H+), EC 1.A.35.-.-
   Mg [cytosol] ⇌ Mg [extracellular space]
   Genes: bin_41.peg.2377 or bin_41.peg.5386 or bin_41.peg.2267

111. Mg2+-importing ATPase, EC 3.6.3.2, 7.2.2.m
   H2O [cytosol] + ATP [cytosol] + Mg [extracellular space] → ADP [cytosol] + Phosphate [cytosol] + H+ [cytosol] + Mg [cytosol]

112. magnesium (Mg+2) transport in/out via proton antiport (periplasm)
   2 H+ [cytosol] + Mg [extracellular space] → 2 H+ [extracellular space] + Mg [cytosol]

113. cytochrome-aa oxidase (2 protons translocated)
   cytochrome-aa-red [cytosol] + 0.5 O2 [cytosol] + 4 H+ [cytosol] → cytochrome-aa-ox [cytosol] + H2O [cytosol] + 2 H+ [extracellular space]

114. cytochrome-aa reductase (menaquinol: 2 protons)
   Menaquinol 8 [cytosol] + cytochrome-aa-ox [cytosol] → 2 H+ [extracellular space] + Menaquinone 8 [cytosol] + cytochrome-aa-red [cytosol]

Genes: bin_41.peg.1173, bin_41.peg.1479, bin_41.peg.7992, bin_41.peg.2626, bin_41.peg.6571, bin_41.peg.7175, bin_41.peg.5184, bin_41.peg.4977, bin_41.peg.7139, bin_41.peg.7201, bin_41.peg.6587, bin_41.peg.7176, bin_41.peg.5187, bin_41.peg.6420, bin_41.peg.5010, bin_41.peg.1817, bin_41.peg.3047, bin_41.peg.94, bin_41.peg.1818, bin_41.peg.833, bin_41.peg.1304, bin_41.peg.1242, bin_41.peg.390, bin_41.peg.8002, bin_41.peg.389, bin_41.peg.5065, bin_41.peg.634, bin_41.peg.1466, bin_41.peg.5605, bin_41.peg.1047, bin_41.peg.1729, bin_41.peg.3029, bin_41.peg.6408, bin_41.peg.650, bin_41.peg.3829, bin_41.peg.3830, bin_41.peg.3305, bin_41.peg.3306, bin_41.peg.4625, bin_41.peg.159, bin_41.peg.4624, bin_41.peg.4626, bin_41.peg.5748, bin_41.peg.5496, bin_41.peg.4021, bin_41.peg.1397, bin_41.peg.1396, bin_41.peg.1395, bin_41.peg.2381, bin_41.peg.4369, bin_41.peg.2199, bin_41.peg.2196, bin_41.peg.2384, bin_41.peg.2198, bin_41.peg.2197, bin_41.peg.4371, bin_41.peg.1742, bin_41.peg.5874, bin_41.peg.4518, bin_41.peg.5087, bin_41.peg.2200, bin_41.peg.1808, bin_41.peg.2383, bin_41.peg.4370, bin_41.peg.2382, bin_41.peg.4368, bin_41.peg.4410, bin_41.peg.8004, bin_41.peg.3030, bin_41.peg.387, bin_41.peg.4157, bin_41.peg.3031, bin_41.peg.7274, bin_41.peg.1937, bin_41.peg.8003, bin_41.peg.3961, bin_41.peg.4715, bin_41.peg.2773, bin_41.peg.1245, bin_41.peg.3085, bin_41.peg.1249, bin_41.peg.1244, bin_41.peg.2774, bin_41.peg.832, bin_41.peg.1936, bin_41.peg.2616, bin_41.peg.6107, bin_41.peg.3959, bin_41.peg.6106, bin_41.peg.3853, bin_41.peg.7273, bin_41.peg.3084, bin_41.peg.3852, bin_41.peg.1306, bin_41.peg.6603, bin_41.peg.4950, bin_41.peg.4949, bin_41.peg.614, bin_41.peg.7280, bin_41.peg.6400, bin_41.peg.6399, bin_41.peg.6850, bin_41.peg.6540, bin_41.peg.6849, bin_41.peg.6398, bin_41.peg.6539, bin_41.peg.1812, bin_41.peg.6401, bin_41.peg.6402, bin_41.peg.5567, bin_41.peg.6852, bin_41.peg.6851, bin_41.peg.7132, bin_41.peg.7489, bin_41.peg.1189, bin_41.peg.2407, bin_41.peg.7602, bin_41.peg.1042, bin_41.peg.2625, bin_41.peg.1478, bin_41.peg.7993, bin_41.peg.2397, bin_41.peg.180, bin_41.peg.2395, bin_41.peg.7728, bin_41.peg.4803, bin_41.peg.80, bin_41.peg.1224, bin_41.peg.4141, bin_41.peg.7812, bin_41.peg.7813, bin_41.peg.829, bin_41.peg.3086, bin_41.peg.3087, bin_41.peg.830, bin_41.peg.3854, bin_41.peg.2350, bin_41.peg.760, bin_41.peg.6947, bin_41.peg.2343, bin_41.peg.7184, bin_41.peg.7178, bin_41.peg.2352, bin_41.peg.762, bin_41.peg.2348, bin_41.peg.7180, bin_41.peg.6953, bin_41.peg.759, bin_41.peg.2349, bin_41.peg.757, bin_41.peg.2351, bin_41.peg.761, bin_41.peg.7181, bin_41.peg.2346, bin_41.peg.6951, bin_41.peg.6950, bin_41.peg.2345, bin_41.peg.7182, bin_41.peg.6946, bin_41.peg.2342, bin_41.peg.7185, bin_41.peg.6952, bin_41.peg.2347, bin_41.peg.758, bin_41.peg.7183, bin_41.peg.6948, bin_41.peg.2344, bin_41.peg.6954, bin_41.peg.7796, bin_41.peg.1705, bin_41.peg.4353, bin_41.peg.101, bin_41.peg.3746, bin_41.peg.5914, bin_41.peg.1706, bin_41.peg.1211, bin_41.peg.2974, bin_41.peg.4277, bin_41.peg.4276, bin_41.peg.3945, bin_41.peg.3943, bin_41.peg.3944, bin_41.peg.7919, bin_41.peg.4091, bin_41.peg.1994, bin_41.peg.2912, bin_41.peg.1377, bin_41.peg.2917, bin_41.peg.1446, bin_41.peg.7259, bin_41.peg.7798, bin_41.peg.4143, bin_41.peg.7314, bin_41.peg.1147, bin_41.peg.4338, bin_41.peg.6077, bin_41.peg.466, bin_41.peg.5105, bin_41.peg.4142, bin_41.peg.5292, bin_41.peg.4352, bin_41.peg.1146, bin_41.peg.1376, bin_41.peg.3109, bin_41.peg.2521, bin_41.peg.1995, bin_41.peg.3308, bin_41.peg.5815, bin_41.peg.7797, bin_41.peg.4378, bin_41.peg.6078, bin_41.peg.4337, bin_41.peg.1447, bin_41.peg.467, bin_41.peg.5282, bin_41.peg.7260, bin_41.peg.5104, bin_41.peg.1707, bin_41.peg.4092, bin_41.peg.5915, bin_41.peg.1697, bin_41.peg.5912, bin_41.peg.4089, bin_41.peg.1760, bin_41.peg.6583, bin_41.peg.6412, bin_41.peg.1534, bin_41.peg.691, bin_41.peg.3275, bin_41.peg.5785, bin_41.peg.2527, bin_41.peg.542, bin_41.peg.1178, bin_41.peg.6957, bin_41.peg.3884, bin_41.peg.2377, bin_41.peg.5386, bin_41.peg.2267, bin_41.peg.2845, bin_41.peg.1491, bin_41.peg.1499, bin_41.peg.4343, bin_41.peg.1036, bin_41.peg.1035, bin_41.peg.1037, bin_41.peg.5778, bin_41.peg.181, bin_41.peg.2396, bin_41.peg.665, bin_41.peg.1260, bin_41.peg.7782, bin_41.peg.1263, bin_41.peg.7785, bin_41.peg.5063, bin_41.peg.5062, bin_41.peg.1262, bin_41.peg.7784, bin_41.peg.1726, bin_41.peg.7786, bin_41.peg.5064, bin_41.peg.1728, bin_41.peg.1264, bin_41.peg.1725, bin_41.peg.5061, bin_41.peg.7783, bin_41.peg.1261, bin_41.peg.7814